RA7 (SystemsBioinformatics/pub-data): C4 photosynthetic carbon assimilation cycle, NADP-ME type
Organism: Pseudomonas putida KT2440
3 reactions and 3 genes.

- (S)-malate + NADP+ → CO2 + NADPH + pyruvate in the system. malate dehydrogenase (oxaloacetate-decarboxylating) (NADP+) (EC 1.1.1.40), encoded by PP_5085.
- hydrogencarbonate + H+ ⇌ CO2 + H2O in the system. carbonate dehydratase;beta-carbonic anhydrase (EC 4.2.1.1), encoded by PP_0100. PMID 2433278.
- hydrogencarbonate + phosphoenolpyruvate → oxaloacetate + phosphate in the system. phosphoenolpyruvate carboxylase (EC 4.1.1.31), encoded by PP_1505.

Genes: PP_5085, PP_0100, PP_1505